pfal_PDHapi_KO (Chenmengpin/computational-biology): Purine and Pyrimidine Biosynthesis;Pyrimidine metabolism;Redox Metabolism
Organism: Plasmodium falciparum 3D7
12 reactions and 6 genes.

- ADP + Reducedthioredoxin -> dADP + H2O + Oxidizedthioredoxin in the cytosol. ribonucleoside-diphosphatereductase(ADP) (EC 1.17.4.1), encoded by PF3D7_1437200 and RNR [PF3D7_1405600] and PF3D7_1015800 and TRX1 [PF3D7_1457200].
- ADP + glutaredoxin(reduced) -> dADP + glutaredoxin(oxidized) + H2O in the cytosol. ribonucleoside-diphosphatereductase(ADP)(glutaredoxin), encoded by PF3D7_1437200 and RNR [PF3D7_1405600] and PF3D7_1015800 and GRX1 [PF3D7_0306300].
- ADP + plasmoredoxin,reduced -> dADP + H2O + plasmoredoxin,oxidized in the cytosol. ribonucleoside-diphosphatereductase(ADP)(plasmoredoxin), encoded by PF3D7_1437200 and RNR [PF3D7_1405600] and PF3D7_1015800 and Plrx [PF3D7_0303600].
- GDP + Reducedthioredoxin -> dGDP + H2O + Oxidizedthioredoxin in the cytosol. ribonucleoside-diphosphatereductase(GDP) (EC 1.17.4.1), encoded by PF3D7_1437200 and RNR [PF3D7_1405600] and PF3D7_1015800 and TRX1 [PF3D7_1457200].
- GDP + glutaredoxin(reduced) -> dGDP + glutaredoxin(oxidized) + H2O in the cytosol. ribonucleoside-diphosphatereductase(GDP)(glutaredoxin), encoded by PF3D7_1437200 and RNR [PF3D7_1405600] and PF3D7_1015800 and GRX1 [PF3D7_0306300].
- GDP + plasmoredoxin,reduced -> dGDP + H2O + plasmoredoxin,oxidized in the cytosol. ribonucleoside-diphosphatereductase(GDP)(plasmoredoxin), encoded by PF3D7_1437200 and RNR [PF3D7_1405600] and PF3D7_1015800 and Plrx [PF3D7_0303600].
- CDP + Reducedthioredoxin -> dCDP + H2O + Oxidizedthioredoxin in the cytosol. ribonucleoside-diphosphatereductase(CDP) (EC 1.17.4.1), encoded by PF3D7_1437200 and RNR [PF3D7_1405600] and PF3D7_1015800 and TRX1 [PF3D7_1457200].
- CDP + glutaredoxin(reduced) -> dCDP + glutaredoxin(oxidized) + H2O in the cytosol. ribonucleoside-diphosphatereductase(CDP)(glutaredoxin), encoded by PF3D7_1437200 and RNR [PF3D7_1405600] and PF3D7_1015800 and GRX1 [PF3D7_0306300].
- CDP + plasmoredoxin,reduced -> dCDP + H2O + plasmoredoxin,oxidized in the cytosol. ribonucleoside-diphosphatereductase(CDP)(plasmoredoxin), encoded by PF3D7_1437200 and RNR [PF3D7_1405600] and PF3D7_1015800 and Plrx [PF3D7_0303600].
- Reducedthioredoxin + UDP -> dUDP + H2O + Oxidizedthioredoxin in the cytosol. ribonucleoside-diphosphatereductase(UDP) (EC 1.17.4.1), encoded by PF3D7_1437200 and RNR [PF3D7_1405600] and PF3D7_1015800 and TRX1 [PF3D7_1457200].
- glutaredoxin(reduced) + UDP -> dUDP + glutaredoxin(oxidized) + H2O in the cytosol. ribonucleoside-diphosphatereductase(UDP)(glutaredoxin), encoded by PF3D7_1437200 and RNR [PF3D7_1405600] and PF3D7_1015800 and GRX1 [PF3D7_0306300].
- plasmoredoxin,reduced + UDP -> dUDP + H2O + plasmoredoxin,oxidized in the cytosol. ribonucleoside-diphosphatereductase(UDP)(plasmoredoxin), encoded by PF3D7_1437200 and RNR [PF3D7_1405600] and PF3D7_1015800 and Plrx [PF3D7_0303600].